# Cardiolipin Biosynthesis CL(16:0/20:4(5Z,8Z,11Z,14Z)/18:0/14:0) (SMP0281751)

Organism: Mus musculus
Category: Metabolite Pathway / Metabolic

## Description
Cardiolipin (CL) is an important component of the inner mitochondrial membrane where it constitutes about 20% of the total lipid composition. It is essential for the optimal function of numerous enzymes that are involved in mitochondrial energy metabolism (Wikipedia). Cardiolipin biosynthesis occurs mainly in the mitochondria, but there also exists an alternative synthesis route for CDP-diacylglycerol that takes place in the endoplasmic reticulum. This second route may supplement this pathway. All membrane-localized enzymes are coloured dark green in the image. First, dihydroxyacetone phosphate (or glycerone phosphate) from glycolysis is used by the cytosolic enzyme glycerol-3-phosphate dehydrogenase [NAD(+)] to synthesize sn-glycerol 3-phosphate. Second, the mitochondrial outer membrane enzyme glycerol-3-phosphate acyltransferase esterifies an acyl-group to the sn-1 position of sn-glycerol 3-phosphate to form 1-acyl-sn-glycerol 3-phosphate (lysophosphatidic acid or LPA). Third, the enzyme 1-acyl-sn-glycerol-3-phosphate acyltransferase converts LPA into phosphatidic acid (PA or 1,2-diacyl-sn-glycerol 3-phosphate) by esterifying an acyl-group to the sn-2 position of the glycerol backbone. PA is then transferred to the inner mitochondrial membrane to continue cardiolipin synthesis. Fourth, magnesium-dependent phosphatidate cytidylyltransferase catalyzes the conversion of PA into CDP-diacylglycerol. Fifth, CDP-diacylglycerol--glycerol-3-phosphate 3-phosphatidyltransferase synthesizes phosphatidylglycerophosphate (PGP). Sixth, phosphatidylglycerophosphatase and protein-tyrosine phosphatase dephosphorylates PGP to form phosphatidylglycerol (PG). Last, cardiolipin synthase catalyzes the synthesis of cardiolipin by transferring a phosphatidyl group from a second CDP-diacylglycerol to PG. It requires a divalent metal cation cofactor.

## Reactions among these elements
1. Dihydroxyacetone phosphate + NADH => Glycerol 3-phosphate + NAD; catalyst: Glycerol-3-phosphate dehydrogenase [NAD(+)], cytoplasmic (Gpd1)
2. LysoPA(16:0/0:0) + Arachidonyl-CoA => PA(16:0/20:4(5Z,8Z,11Z,14Z)) + Coenzyme A; catalyst: 1-Acyl-sn-glycerol-3-phosphate acyltransferase epsilon (Agpat5)
3. Cytidine triphosphate + PA(16:0/20:4(5Z,8Z,11Z,14Z)) => Pyrophosphate + CDP-DG(16:0/20:4(5Z,8Z,11Z,14Z)); catalyst: Phosphatidate cytidylyltransferase 2 (Cds2)
4. CDP-DG(16:0/20:4(5Z,8Z,11Z,14Z)) + Glycerol 3-phosphate => PGP(16:0/20:4(5Z,8Z,11Z,14Z)) + Cytidine monophosphate; catalyst: CDP-diacylglycerol--glycerol-3-phosphate 3-phosphatidyltransferase, mitochondrial (Pgs1)

## Proteins
Glycerol-3-phosphate dehydrogenase [NAD(+)], cytoplasmic (Gpd1, P13707); Glycerol-3-phosphate dehydrogenase [NAD(+)], cytoplasmic (Gpd1, Q5DTS5); 1-Acyl-sn-glycerol-3-phosphate acyltransferase epsilon (Agpat5, Q9D1E8); 1-acyl-sn-glycerol-3-phosphate acyltransferase epsilon (Agpat5, Q8CGN6); Phosphatidate cytidylyltransferase 2 (Cds2, Q99L43); Phosphatidate cytidylyltransferase 2 (Cds2, Q6NSU1); CDP-diacylglycerol--glycerol-3-phosphate 3-phosphatidyltransferase, mitochondrial (Pgs1, Q8BHF7); CDP-diacylglycerol--glycerol-3-phosphate 3-phosphatidyltransferase, mitochondrial (Pgs1, Q8R4R7); Phosphatidylglycerophosphatase and protein-tyrosine phosphatase 1 (Ptpmt1, Q66GT5); Phosphatidylglycerophosphatase and protein-tyrosine phosphatase 1 (Ptpmt1, Q9D622); Glycerol-3-phosphate acyltransferase; Cardiolipin synthase

## Genes in the diagram
Gpam, Crls1

## Metabolites
Arachidonyl-CoA; CDP-DG(16:0/20:4(5Z,8Z,11Z,14Z)); CDP-DG(18:0/14:0); Coenzyme A; Cytidine monophosphate; Cytidine triphosphate; Dihydroxyacetone phosphate; Glycerol 3-phosphate; Hydrogen Ion; LysoPA(16:0/0:0); NAD; NADH; PA(16:0/20:4(5Z,8Z,11Z,14Z)); PG(16:0/16:0); PGP(16:0/20:4(5Z,8Z,11Z,14Z)); Phosphate; Pyrophosphate; Water

## References
PMID 3027100, PMID 3755721, PMID 3015943, PMID 1721057, PMID 16682971, PMID 16141072